Alternate Carbon Metabolism in an organism or community that the file does not name
Subsystem of target_model_Cluster03_t1pks_t3pks_nrps (kaist-sbml/gem), a genome-scale metabolic model of an organism or community that the file does not name. It holds 84 reactions and 149 genes.

reaction | equation | compartment | EC | gene rule | PMID
5-dehydro-D-gluconate reductase | 5-Dehydro-D-gluconate + NADPH + H+ ⇌ NADP+ + D-Gluconate | cytoplasm | 1.1.1, 1.1.1.69 | SVEN_RS07105 or SVEN_RS04390 or SVEN_RS00305 or SVEN_RS29170 or SVEN_RS26830 or SVEN_RS29680 | -
gluconokinase | ATP + D-Gluconate → ADP + H+ + 6-Phospho-D-gluconate | cytoplasm | 2.7.1.12 | SVEN_RS06250 | -
6-phospho-beta-glucosidase | Salicin 6-phosphate + H2O → D-Glucose 6-phosphate + 2-(Hydroxymethyl)phenol | cytoplasm | 3.2.1.86 | SVEN_RS31665 or SVEN_RS12040 | -
phosphoglucomutase | D-Glucose 1-phosphate ⇌ D-Glucose 6-phosphate | cytoplasm | 5.4.2.2, 5.4.2.5, 5.4.2.8 | SCO7443 | -
alpha,alpha-trehalose-phosphate synthase (UDP-forming) | D-Glucose 6-phosphate + UDPglucose → alpha,alpha'-Trehalose 6-phosphate + H+ + UDP | cytoplasm | 2.4.1.15 | SVEN_RS20055 | -
trehalose-phosphatase | alpha,alpha'-Trehalose 6-phosphate + H2O → Phosphate + Trehalose | cytoplasm | 3.1.3.12 | SVEN_RS20045 | -
maltose trehalose isomerase | Trehalose ⇌ Maltose | cytoplasm | 5.4.99.16 | SVEN_RS36425 or SVEN_RS09290 or SVEN_RS25285 | -
Amylomaltase (maltotriose) | Maltose + Maltotriose → D-Glucose + Maltotetraose | cytoplasm | 2.4.1.25 | SVEN_RS11995 | -
xylose isomerase | D-Glucose ⇌ D-Fructose | cytoplasm | 5.3.1.5 | SVEN_RS32975 | -
Amylomaltase (maltotetraose) | Maltotetraose + Maltose → Maltopentaose + D-Glucose | cytoplasm | 2.4.1.25 | SVEN_RS11995 | -
Amylomaltase (maltopentaose) | Maltose + Maltopentaose → D-Glucose + Maltohexaose | cytoplasm | 2.4.1.25 | SVEN_RS11995 | -
Amylomaltase (maltohexaose) | Maltose + Maltohexaose → Maltoheptaose + D-Glucose | cytoplasm | 2.4.1.25 | SVEN_RS11995 | -
Maltodextrin glucosidase (maltoheptaose) | H2O + Maltoheptaose → D-Glucose + Maltohexaose | cytoplasm | 3.2.1.20 | SVEN_RS04775 or SVEN_RS32835 or SVEN_RS36425 or SVEN_RS09290 or SVEN_RS25285 | -
Maltodextrin glucosidase (maltohexaose) | Maltohexaose + H2O → D-Glucose + Maltopentaose | cytoplasm | 3.2.1.20 | SVEN_RS04775 or SVEN_RS32835 or SVEN_RS36425 or SVEN_RS09290 or SVEN_RS25285 | -
Maltodextrin glucosidase (maltopentaose) | Maltopentaose + H2O → D-Glucose + Maltotetraose | cytoplasm | 3.2.1.20, 3.2.1.74 | SVEN_RS04775 or SVEN_RS32835 or SVEN_RS36425 or SVEN_RS09290 or SVEN_RS25285 | -
Maltodextrin glucosidase (maltotetraose) | Maltotetraose + H2O → D-Glucose + Maltotriose | cytoplasm | - | SVEN_RS04775 or SVEN_RS32835 or SVEN_RS36425 or SVEN_RS09290 or SVEN_RS25285 | -
Maltodextrin glucosidase (maltotriose) | Maltotriose + H2O → D-Glucose + Maltose | cytoplasm | 3.2.1.20 | SVEN_RS04775 or SVEN_RS32835 or SVEN_RS36425 or SVEN_RS09290 or SVEN_RS25285 | -
alpha-glucosidase | Maltose + H2O → 2 D-Glucose | cytoplasm | 3.2.1.20 | SVEN_RS04775 or SVEN_RS32835 or SVEN_RS36425 or SVEN_RS09290 or SVEN_RS25285 | -
Maltodextrin phosphorylase (maltopentaose) | Maltopentaose + Phosphate ⇌ Maltotetraose + D-Glucose 1-phosphate | cytoplasm | 2.4.1.1 | SVEN_RS25325 | -
Maltodextrin phosphorylase (maltohexaose) | Maltohexaose + Phosphate ⇌ D-Glucose 1-phosphate + Maltopentaose | cytoplasm | 2.4.1.1 | SVEN_RS25325 | -
Maltodextrin phosphorylase (maltoheptaose) | Phosphate + Maltoheptaose ⇌ D-Glucose 1-phosphate + Maltohexaose | cytoplasm | 2.4.1.1 | SVEN_RS25325 | -
UDPglucose--hexose-1-phosphate uridylyltransferase | alpha-D-Galactose 1-phosphate + UDPglucose ⇌ UDPgalactose + D-Glucose 1-phosphate | cytoplasm | 2.7.7.12 | SVEN_RS14650 | -
UDPglucose 4-epimerase | UDPglucose ⇌ UDPgalactose | cytoplasm | 5.1.3.2 | SVEN_RS11680 or SVEN_RS14645 or SVEN_RS15760 | -
alpha-amylase | 1,4-alpha-D-glucan → Maltohexaose | extracellular | - | SVEN_RS09275 | -
Maltodextrin glucosidase (maltohexaose) | H2O + Maltohexaose → Maltopentaose + D-Glucose | extracellular | - | SVEN_RS34655 | -
Maltodextrin glucosidase (maltopentaose) | Maltopentaose + H2O → Maltotetraose + D-Glucose | extracellular | - | SVEN_RS34655 | -
Maltodextrin glucosidase (maltotetraose) | Maltotetraose + H2O → Maltotriose + D-Glucose | extracellular | - | SVEN_RS34655 | -
Maltodextrin glucosidase (maltotriose) | Maltotriose + H2O → D-Glucose + Maltose | extracellular | 3.2.1.20 | SVEN_RS34655 | -
N-acetylmuramate 6-phosphate hydrolase | H2O + N-acetylmuramate 6-phosphate → N-Acetyl-D-glucosamine 6-phosphate + D-Lactate | cytoplasm | 4.2.1.126 | SVEN_RS20135 | -
N-acetylglucosamine-6-phosphate deacetylase | N-Acetyl-D-glucosamine 6-phosphate + H2O → Acetate + D-Glucosamine 6-phosphate | cytoplasm | 3.5.1.25 | SVEN_RS20025 | -
glucosamine-6-phosphate deaminase | D-Glucosamine 6-phosphate + H2O → D-Fructose 6-phosphate + Ammonium | cytoplasm | 3.5.99.6 | SVEN_RS24330 | -
mannose-6-phosphate isomerase | D-Mannose 6-phosphate ⇌ D-Fructose 6-phosphate | cytoplasm | 5.3.1.8 | SVEN_RS13670 or SVEN_RS34135 | -
alcohol dehydrogenase (glycerol) | D-Glyceraldehyde + NADH + H+ ⇌ Glycerol + NAD+ | cytoplasm | 1.1.1.21, 1.1.1.72 | SVEN_RS22880 or SVEN_RS33560 or SVEN_RS06235 or SVEN_RS24570 | -
alcohol dehydrogenase (glycerol, NADP) | H+ + NADPH + D-Glyceraldehyde ⇌ NADP+ + Glycerol | cytoplasm | 1.1.1.2, 1.1.1.21, 1.1.1.372 | SVEN_RS22880 | -
Glycerol dehydrogenase | NAD+ + Glycerol → Dihydroxyacetone + H+ + NADH | cytoplasm | 1.1.1.6 | SVEN_RS31910 | -
dihydroxyacetone kinase | Dihydroxyacetone + ATP → ADP + Dihydroxyacetone phosphate + H+ | cytoplasm | 2.7.1.29 | SVEN_RS01915 | -
glycerol-3-phosphate dehydrogenase (NADP) | Glycerol 3-phosphate + NADP+ ⇌ Dihydroxyacetone phosphate + H+ + NADPH | cytoplasm | 1.1.1.94 | SVEN_RS26065 | -
Tagatose-bisphosphate aldolase | D-Tagatose 1,6-biphosphate ⇌ Glyceraldehyde 3-phosphate + Dihydroxyacetone phosphate | cytoplasm | 4.1.2.40 | SCO5848 and SVEN_RS36290 | -
glycerol kinase | Glycerol + ATP → Glycerol 3-phosphate + H+ + ADP | cytoplasm | 2.7.1.30 | SVEN_RS01990 or SVEN_RS06125 or SVEN_RS01990 or SVEN_RS06125 | -
aldehyde dehydrogenase (formaldehyde, NAD) | Formaldehyde + H2O + NAD+ → NADH + 2 H+ + Formate | cytoplasm | 1.2.1.46 | SVEN_RS07180 or SVEN_RS02920 | -
formate dehydrogenase | Formate + NAD+ → CO2 + NADH | cytoplasm | 1.2.1.2 | SVEN_RS08020 or SVEN_RS35095 or SVEN_RS11130 or SVEN_RS15035 or SVEN_RS02905 | -
Formyl-CoA Transferase | Formyl-CoA + Oxalate ⇌ Oxalyl-CoA + Formate | cytoplasm | 2.8.3.16 | SVEN_RS01605 or SVEN_RS06545 or SVEN_RS08275 | -
Oxalyl-CoA decarboxylase | Oxalyl-CoA + H+ → Formyl-CoA + CO2 | cytoplasm | 4.1.1.8 | SVEN_RS25735 or SVEN_RS30170 or SVEN_RS29485 or SVEN_RS33130 | -
aldehyde dehydrogenase (phenylacetaldehyde, NAD) | Phenylacetaldehyde + H2O + NAD+ → NADH + 2 H+ + Phenylacetic acid | cytoplasm | - | SVEN_RS26395 or SVEN_RS10005 or SVEN_RS35375 or SVEN_RS05885 or SVEN_RS06470 or SVEN_RS12415 or SVEN_RS22155 or SVEN_RS01540 or SVEN_RS22740 or SVEN_RS00585 or SVEN_RS27650 or SVEN_RS26525 or SVEN_RS00940 or SVEN_RS16190 or SVEN_RS02380 or SVEN_RS33565 or SVEN_RS15285 or SVEN_RS26455 | -
phenylacetate-CoA ligase | ATP + CoA + Phenylacetic acid → Phenylacetyl-CoA + AMP + Diphosphate | cytoplasm | 6.2.1.30 | SVEN_RS01390 | -
ring 1,2-phenylacetyl-CoA epoxidase (NADPH) | NADPH + H+ + Phenylacetyl-CoA + O2 → NADP+ + H2O + Ring 1,2-epoxyphenylacetyl-CoA | cytoplasm | - | SVEN_RS17855 and SVEN_RS17860 and SVEN_RS17865 and SVEN_RS17870 and SVEN_RS17875 | -
ring 1,2-epoxyphenylacetyl-CoA isomerase (oxepin-CoA forming) | Ring 1,2-epoxyphenylacetyl-CoA ⇌ 2-oxepin-2(3H)-ylideneacetyl-CoA | cytoplasm | - | SVEN_RS21045 or SVEN_RS25380 or SVEN_RS23785 | -
allantoate amidohydrolase | Allantoate + 2 H+ + 2 H2O → 2 Ammonium + CO2 + (-)-Ureidoglycolate | cytoplasm | 3.5.3.9 | SVEN_RS13935 | -
b-glucosidase (cellobiose) | H2O + Cellobiose → 2 D-Glucose | cytoplasm | - | SVEN_RS10870 or SVEN_RS33350 or SVEN_RS32650 or SVEN_RS03040 or SVEN_RS34785 or SVEN_RS35500 or SVEN_RS32650 or SVEN_RS03040 or SVEN_RS34785 or SVEN_RS35500 or SVEN_RS10870 or SVEN_RS33350 or SVEN_RS10870 or SVEN_RS33350 or SVEN_RS36385 | -
diacetylchitobiose hydrolase | N,N'-diacetylchitobiose + H2O → 2 N-Acetyl-D-glucosamine | cytoplasm | - | SVEN_RS12540 or SVEN_RS24325 or SVEN_RS12670 or SVEN_RS36455 or SVEN_RS13360 | -
2-dehydro-3-deoxygluconokinase | 2-Dehydro-3-deoxy-D-gluconate + ATP → 2-Dehydro-3-deoxy-D-gluconate 6-phosphate + H+ + ADP | cytoplasm | 2.7.1.178, 2.7.1.45 | SVEN_RS23175 or SVEN_RS23175 | -
Deoxyribokinase | ATP + Deoxyribose → H+ + 2-Deoxy-D-ribose 5-phosphate + ADP | cytoplasm | 2.7.1.15 | SVEN_RS08270 | -
deoxyribose-phosphate aldolase | 2-Deoxy-D-ribose 5-phosphate → Glyceraldehyde 3-phosphate + Acetaldehyde | cytoplasm | 4.1.2.4 | SVEN_RS22745 | -
aldehyde dehydrogenase (acetaldehyde, NAD) | Acetaldehyde + NAD+ + H2O → 2 H+ + Acetate + NADH | cytoplasm | 1.2.1.3, 1.2.1.5 | SVEN_RS26395 or SVEN_RS10005 or SVEN_RS05885 or SVEN_RS06470 or SVEN_RS12415 or SVEN_RS22155 or SVEN_RS01540 or SVEN_RS22740 or SVEN_RS00585 or SVEN_RS27650 or SVEN_RS26525 or SVEN_RS00940 or SVEN_RS16190 or SVEN_RS02380 or SVEN_RS33565 or SVEN_RS15285 or SVEN_RS26455 or SVEN_RS26395 or SVEN_RS10005 or SVEN_RS35375 or SVEN_RS05885 or SVEN_RS25780 or SVEN_RS06470 or SVEN_RS12415 or SVEN_RS22155 or SVEN_RS01540 or SVEN_RS22740 or SVEN_RS00585 or SVEN_RS27650 or SVEN_RS26525 or SVEN_RS00940 or SVEN_RS16190 or SVEN_RS02380 or SVEN_RS33565 or SVEN_RS15285 or SVEN_RS26455 or SVEN_RS26395 or SVEN_RS10005 or SVEN_RS35375 or SVEN_RS05885 or SVEN_RS06470 or SVEN_RS12415 or SVEN_RS22155 or SVEN_RS01540 or SVEN_RS22740 or SVEN_RS00585 or SVEN_RS27650 or SVEN_RS26525 or SVEN_RS00940 or SVEN_RS16190 or SVEN_RS02380 or SVEN_RS33565 or SVEN_RS15285 or SVEN_RS26455 | -
D(-)-tartrate dehydratase | D-tartrate → Oxaloacetate + H2O | cytoplasm | 4.2.1.81 | SVEN_RS23400 | -
fructose-1-phosphate kinase | ATP + D-Fructose 1-phosphate → ADP + H+ + D-Fructose 1,6-bisphosphate | cytoplasm | 2.7.1.56 | SVEN_RS20020 or SVEN_RS15100 | -
galactonate dehydratase | D-Galactonate → H2O + 2-Dehydro-3-deoxy-D-galactonate | cytoplasm | 4.2.1.140, 4.2.1.6 | SVEN_RS32890 | -
glucarate dehydratase | D-Glucarate → 5-Dehydro-4-deoxy-D-glucarate + H2O | cytoplasm | 4.2.1.40 | SVEN_RS06315 or SVEN_RS00330 | -
5-dehydro-4-deoxyglucarate dehydratase | 5-Dehydro-4-deoxy-D-glucarate + H+ → CO2 + 2,5-Dioxopentanoate + H2O | cytoplasm | - | SVEN_RS07505 or SVEN_RS00335 | -
D-Glyceraldehyde dehydrogenase | NAD+ + D-Glyceraldehyde + H2O ⇌ NADH + 2 H+ + (R)-Glycerate | cytoplasm | 1.2.1.3 | SVEN_RS26395 or SVEN_RS10005 or SVEN_RS05885 or SVEN_RS06470 or SVEN_RS12415 or SVEN_RS22155 or SVEN_RS01540 or SVEN_RS22740 or SVEN_RS00585 or SVEN_RS27650 or SVEN_RS26525 or SVEN_RS00940 or SVEN_RS16190 or SVEN_RS02380 or SVEN_RS33565 or SVEN_RS15285 or SVEN_RS26455 or SVEN_RS26395 or SVEN_RS10005 or SVEN_RS35375 or SVEN_RS05885 or SVEN_RS25780 or SVEN_RS06470 or SVEN_RS12415 or SVEN_RS22155 or SVEN_RS01540 or SVEN_RS22740 or SVEN_RS00585 or SVEN_RS27650 or SVEN_RS26525 or SVEN_RS00940 or SVEN_RS16190 or SVEN_RS02380 or SVEN_RS33565 or SVEN_RS15285 or SVEN_RS26455 or SVEN_RS26395 or SVEN_RS10005 or SVEN_RS35375 or SVEN_RS05885 or SVEN_RS06470 or SVEN_RS12415 or SVEN_RS22155 or SVEN_RS01540 or SVEN_RS22740 or SVEN_RS00585 or SVEN_RS27650 or SVEN_RS26525 or SVEN_RS00940 or SVEN_RS16190 or SVEN_RS02380 or SVEN_RS33565 or SVEN_RS15285 or SVEN_RS26455 | -
tartronate semialdehyde reductase | 2-Hydroxy-3-oxopropanoate + H+ + NADH ⇌ NAD+ + (R)-Glycerate | cytoplasm | 1.1.1, 1.1.1.60 | SVEN_RS27665 or SVEN_RS30195 | -
Glycolate oxidase | Glycolate + O2 → Hydrogen peroxide + Glyoxylate | cytoplasm | 1.1.3.15 | SVEN_RS13215 | -
Glycolate oxidase | Menaquinone 9 + Glycolate → Menaquinol 9 + Glyoxylate | cytoplasm | - | SVEN_RS13215 | -
hydroxypyruvate isomerase | Hydroxypyruvate ⇌ 2-Hydroxy-3-oxopropanoate | cytoplasm | 5.3.1.22 | SVEN_RS30200 | -
b-galactosidase | H2O + Lactose → D-Glucose + D-Galactose | cytoplasm | 3.2.1.108, 3.2.1.23 | SCO0766 or SCO3479 or SVEN_RS32870 or SVEN_RS32910 or SCO6457 or SVEN_RS32870 or SVEN_RS32910 | -
galactokinase | ATP + D-Galactose ⇌ H+ + ADP + alpha-D-Galactose 1-phosphate | cytoplasm | 2.7.1.6 | SVEN_RS14640 | -
lactaldehyde dehydrogenase | L-Lactaldehyde + H2O + NAD+ → NADH + L-Lactate + 2 H+ | cytoplasm | 1.2.1.22 | SVEN_RS26395 or SVEN_RS10005 or SVEN_RS35375 or SVEN_RS05885 or SVEN_RS06470 or SVEN_RS12415 or SVEN_RS22155 or SVEN_RS01540 or SVEN_RS22740 or SVEN_RS00585 or SVEN_RS27650 or SVEN_RS26525 or SVEN_RS00940 or SVEN_RS16190 or SVEN_RS02380 or SVEN_RS33565 or SVEN_RS15285 or SVEN_RS26455 | -
Lyxose isomerase | L-Lyxose → L-Xylulose | cytoplasm | 5.3.1.- | SVEN_RS32960 | -
Maltodextrin glucosidase (maltoheptaose) | H2O + Maltoheptaose → Maltohexaose + D-Glucose | extracellular | - | SVEN_RS34655 | -
3-oxo-5,6-dehydrosuberyl-CoA thiolase | 3-oxo-5,6-dehydrosuberyl-CoA + CoA → Acetyl-CoA + 2,3-dehydroadipyl-CoA | cytoplasm | 2.3.1.223 | (SVEN_RS21045 and SVEN_RS25380 and SVEN_RS23785 and SVEN_RS04315 and SVEN_RS28910 and SVEN_RS08175 and SVEN_RS25060 and SVEN_RS34080 and SVEN_RS13995 and SVEN_RS31770 and SVEN_RS10045) or SVEN_RS04315 or SVEN_RS28910 or SVEN_RS08175 or SVEN_RS25060 or SVEN_RS34080 or SVEN_RS13995 or SVEN_RS31770 or SVEN_RS10045 or SVEN_RS04315 or SVEN_RS28910 or SVEN_RS08175 or SVEN_RS25060 or SVEN_RS34080 or SVEN_RS13995 or SVEN_RS31770 or SVEN_RS10045 | -
2,3-dehydroadipyl-CoA hydratase | 2,3-dehydroadipyl-CoA + H2O ⇌ (3S)-3-Hydroxyadipyl-CoA | cytoplasm | 4.2.1.17 | SVEN_RS05795 or SVEN_RS24990 or SVEN_RS17830 or SVEN_RS31270 or SVEN_RS28905 or SVEN_RS31775 | -
3-hydroxyadipyl-CoA dehydrogenase (NAD+) | (3S)-3-Hydroxyadipyl-CoA + NAD+ ⇌ NADH + H+ + 3-Oxoadipyl-CoA | cytoplasm | 1.1.1.157, 1.1.1.35 | SVEN_RS05795 or SVEN_RS24990 or SVEN_RS17830 or SVEN_RS31270 or SVEN_RS27625 or SVEN_RS31775 or SVEN_RS05795 or SVEN_RS24990 or SVEN_RS17830 or SVEN_RS31270 or SVEN_RS27625 or SVEN_RS28905 or SVEN_RS31775 | -
3-oxoadipyl-CoA thiolase | CoA + 3-Oxoadipyl-CoA → Acetyl-CoA + Succinyl-CoA | cytoplasm | 2.3.1.16, 2.3.1.174 | SVEN_RS04315 or SVEN_RS28910 or SVEN_RS08175 or SVEN_RS25060 or SVEN_RS34080 or SVEN_RS13995 or SVEN_RS31770 or SVEN_RS10045 or SVEN_RS04315 or SVEN_RS28910 or SVEN_RS08175 or SVEN_RS25060 or SVEN_RS34080 or SVEN_RS13995 or SVEN_RS31770 or SVEN_RS10045 | -
Phosphofructokinase | D-Tagatose 6-phosphate + ATP → D-Tagatose 1,6-biphosphate + H+ + ADP | cytoplasm | 2.7.1.11, 2.7.1.144, 2.7.1.56 | SVEN_RS25195 or SVEN_RS03980 or SVEN_RS25195 or SVEN_RS03980 | -
phosphomannomutase | D-Mannose 1-phosphate ⇌ D-Mannose 6-phosphate | cytoplasm | 5.4.2.8 | SVEN_RS13685 or SVEN_RS13735 or SVEN_RS04715 | -
ribokinase | ATP + D-Ribose → ADP + alpha-D-Ribose 5-phosphate + H+ | cytoplasm | 2.7.1.15 | SVEN_RS08270 | -
rhamnulokinase | ATP + L-Rhamnulose → H+ + L-Rhamnulose 1-phosphate + ADP | cytoplasm | 2.7.1.5 | SVEN_RS32950 | -
sucrose hydrolyzing enzyme | H2O + Sucrose → D-Fructose + D-Glucose | cytoplasm | 2.4.1.10, 2.4.1.4, 2.4.1.9 | SVEN_RS04775 or SVEN_RS32835 or SVEN_RS36425 or SVEN_RS09290 or SVEN_RS25285 | -
Taurine dioxygenase | 2-Oxoglutarate + Taurine + O2 → Aminoacetaldehyde + H+ + CO2 + Sulfite + Succinate | cytoplasm | 1.14.11.17 | SVEN_RS33475 | -
xylose isomerase | D-Xylose ⇌ D-Xylulose | cytoplasm | 5.3.1.5 | SVEN_RS32975 | -
xylulokinase | D-Xylulose + ATP → ADP + H+ + D-Xylulose 5-phosphate | cytoplasm | 2.7.1.17 | SVEN_RS32980 or SVEN_RS11075 | -
acetyl-CoA synthase (propionate) | ATP + Propionate (n-C3:0) + CoA → Propanoyl-CoA + AMP + Diphosphate | cytoplasm | 6.2.1.17 | SVEN_RS04770 or SVEN_RS28805 or SVEN_RS33545 or SVEN_RS16485 | -
Phosphate acetyltransferase | Phosphate + Propanoyl-CoA → CoA + Propanoyl phosphate | cytoplasm | 2.3.1.222, 2.3.1.8 | SVEN_RS25190 | -
Propionate kinase | ADP + Propanoyl phosphate ⇌ ATP + Propionate (n-C3:0) | cytoplasm | 2.7.2.15 | SVEN_RS25185 | -